Folate biosynthesis in Olsenella sp. An290
Subsystem of 1965625.0 (lanl/friendlyNets), a genome-scale metabolic model of Olsenella sp. An290. It holds 9 reactions and 5 genes.
The model file names no subsystems; reactions are grouped by the subsystem or pathway that their identifiers have in BiGG, VMH, KEGG or MetaCyc, so a group may be only a fragment of its pathway.

1. 2-amino-4-hydroxy-6-hydroxymethyl-7,8-dihydropteridine-diphosphate:4-aminobenzoate 2-amino-4-hydroxydihydropteridine-6-methenyltransferase (rxn02201_c0), EC 2.5.1.15
   ABEE + 2-Amino-4-hydroxy-6-hydroxymethyl-7-8-dihydropteridinediphosphate -> PPi + H+ + Dihydropteroate  (cytosol)
   Genes: WP_087321531.1

2. 2-amino-4-hydroxy-6-hydroxymethyl-7,8-dihydropteridine:4-aminobenzoate 2-amino-4-hydroxydihydropteridine-6-methenyltransferase (rxn02200_c0), EC 2.5.1.15
   6-hydroxymethyl dihydropterin + ABEE <-> H2O + Dihydropteroate  (cytosol)
   Genes: WP_087321531.1

3. 7,8-dihydropteroate:L-glutamate ligase (ADP-forming) (rxn01603_c0), EC 6.3.2.12, 6.3.2.17
   ATP + L-Glutamate + Dihydropteroate -> ADP + Phosphate + H+ + Dihydrofolate  (cytosol)
   Genes: WP_087321291.1 and WP_087321291.1

4. GTP 8,9-hydrolase (rxn00302_c0), EC 3.5.4.16
   H2O + GTP -> Formamidopyrimidine nucleoside triphosphate  (cytosol)
   Genes: WP_087321289.1

5. formamidopyrimidine nucleoside triphosphate amidohydrolase (rxn03419_c0), EC 3.5.4.16
   Formamidopyrimidine nucleoside triphosphate + H2O <-> Formate + 2,5-Diaminopyrimidine nucleoside triphosphate + H+  (cytosol)
   Genes: WP_087321289.1

6. 2,5-Diaminopyrimidine nucleoside triphosphate mutase (rxn03421_c0), EC 3.5.4.16
   2,5-Diaminopyrimidine nucleoside triphosphate <-> 2,5-Diamino-6-(5'-triphosphoryl-3',4'-trihydroxy-2'-oxopentyl)- amino-4-oxopyrimidine  (cytosol)
   Genes: WP_087323252.1 or WP_087321289.1

7. 2-Amino-4-hydroxy-6-(erythro-1,2,3-trihydroxypropyl) dihydropteridine triphosphate hydrolase (rxn03174_c0), EC 3.5.4.16
   2,5-Diamino-6-(5'-triphosphoryl-3',4'-trihydroxy-2'-oxopentyl)- amino-4-oxopyrimidine -> 7,8-Dihydroneopterin 3'-triphosphate + H2O  (cytosol)
   Genes: WP_087321289.1

8. 2-Amino-4-hydroxy-6-(erythro-1,2,3-trihydroxypropyl) dihydropteridine triphosphate phosphohydrolase (alkaline optimum) (rxn03167_c0), EC 3.1.3.1
   3 H2O + 7,8-Dihydroneopterin 3'-triphosphate -> Dihydroneopterin + 3 Phosphate + 3 H+  (cytosol)
   Genes: WP_087322250.1

9. Tetrahydrofolate:L-glutamate gamma-ligase (ADP-forming) (rxn00689_c0), EC 6.3.2.17
   ATP + L-Glutamate + Tetrahydrofolate -> THF-L-glutamate + ADP + Phosphate + H+  (cytosol)
   Genes: WP_087321291.1

Genes: WP_087321531.1, WP_087321289.1, WP_087323252.1, WP_087322250.1, WP_087321291.1